Path2Models BMID000000140558: Alanine, aspartate and glutamate metabolism
Organism: Thermomicrobium roseum (strain ATCC 27502 / DSM 5159 / P-2)
29 reactions and 51 genes.
The model assigns no subsystems; reactions are grouped by the KEGG pathway of their KEGG reaction, so a group may be only a fragment of its pathway. Arrows are two-way because the pipeline did not curate directions.

1. 5-phosphoribosylamine:diphosphate phospho-alpha-D-ribosyltransferase (glutamate-amidating), EC 2.4.2.14
   H2O + L-glutamine zwitterion + 5-phosphoribosyl diphosphate <=> diphosphate(3-) + 5-phosphonato-D-ribosylaminium(1-) + L-glutamate  (intracellular)
   Genes: trd_0750 or MetaCyc_GI0S_743_MONOMER

2. hydrogen-carbonate:L-glutamine amido-ligase (ADP-forming, carbamate-phosphorylating), EC 6.3.5.5
   H2O + 2 ATP + L-glutamine zwitterion + bicarbonate <=> 2 H(+) + carbamoyl phosphate(2-) + 2 ADP + L-glutamate + phosphate  (intracellular)
   Genes: trd_0212 or trd_0213 or MetaCyc_GI0S_210_MONOMER or MetaCyc_GI0S_211_MONOMER

3. carbamoyl-phosphate:L-aspartate carbamoyltransferase, EC 2.1.3.2
   H(+) + N-carbamoyl-L-aspartate(2-) + phosphate <=> carbamoyl phosphate(2-) + L-aspartate(1-)  (intracellular)
   Genes: trd_1264 or MetaCyc_GI0S_1252_MONOMER

4. IMP:L-aspartate ligase (GDP-forming), EC 6.3.4.4
   H(+) + IMP(2-) + L-aspartate(1-) + GTP <=> 2 H(+) + GDP(2-) + N(6)-(1,2-dicarboxylatoethyl)-AMP(4-) + phosphate  (intracellular)
   Genes: trd_0662 or MetaCyc_GI0S_657_MONOMER

5. N6-(1,2-dicarboxyethyl)AMP AMP-lyase (fumarate-forming), EC 4.3.2.2
   AMP + fumarate(2-) <=> N(6)-(1,2-dicarboxylatoethyl)-AMP(4-)  (intracellular)
   Genes: trd_0745 or MetaCyc_GI0S_738_MONOMER

6. aspartate racemase, EC 5.1.1.13
   D-aspartate(1-) <=> L-aspartate(1-)  (intracellular)
   Genes: trd_1098 or MetaCyc_GI0S_1086_MONOMER

7. L-Aspartate:2-oxoglutarate aminotransferase, EC 2.6.1.1
   oxaloacetate + L-glutamate <=> 2-oxoglutarate + L-aspartate(1-)  (intracellular)
   Genes: trd_1303 or trd_A0812 or MetaCyc_GI0S_2780_MONOMER or MetaCyc_GI0S_2420_MONOMER or MetaCyc_GI0S_1290_MONOMER

8. L-Glutamate:NADP+ oxidoreductase (transaminating), EC 1.4.1.13
   H(+) + 2-oxoglutarate + L-glutamine zwitterion + NADPH <=> NADP(+) + 2 L-glutamate  (intracellular)
   Genes: trd_1105 or trd_1303 or trd_1476 or trd_A0812 or MetaCyc_GI0S_1093_MONOMER

9. L-glutamate:NAD+ oxidoreductase (transaminating), EC 1.4.1.14
   H(+) + NADH(2-) + 2-oxoglutarate + L-glutamine zwitterion <=> NAD(+) + 2 L-glutamate  (intracellular)
   Genes: trd_1105 or trd_1303 or trd_1476 or trd_A0812

10. L-glutamate:NAD+ oxidoreductase (deaminating), EC 1.4.1.2, 1.4.1.3, 1.4.1.4
   H2O + NAD(+) + L-glutamate <=> H(+) + NADH(2-) + NH4(+) + 2-oxoglutarate  (intracellular)
   Genes: trd_1476 or trd_1105 or trd_1303 or trd_A0812

11. L-Glutamate:NADP+ oxidoreductase (deaminating), EC 1.4.1.13, 1.4.1.2, 1.4.1.3, 1.4.1.4
   H2O + NADP(+) + L-glutamate <=> H(+) + NH4(+) + 2-oxoglutarate + NADPH  (intracellular)
   Genes: trd_1476 or trd_1105 or trd_1303 or trd_A0812 or MetaCyc_GI0S_1463_MONOMER or MetaCyc_GI0S_1093_MONOMER

12. 4-aminobutanoate:2-oxoglutarate aminotransferase, EC 2.6.1.19
   4-oxobutanoate + L-glutamate <=> 4-aminobutanoate + 2-oxoglutarate  (intracellular)
   Genes: trd_1458 or trd_A0362 or MetaCyc_GI0S_2330_MONOMER or MetaCyc_GI0S_1445_MONOMER

13. 4-aminobutyrate transaminase (pyruvate dependent), EC 2.6.1.-, 2.6.1.96
   4-oxobutanoate + L-alanine zwitterion <=> 4-aminobutanoate + pyruvate  (intracellular)
   Genes: trd_1458 or trd_A0362

14. L-Alanine:NAD+ oxidoreductase (deaminating), EC 1.4.1.1
   H2O + L-alanine zwitterion + NAD(+) <=> H(+) + NADH(2-) + NH4(+) + pyruvate  (intracellular)
   Genes: trd_1056 or MetaCyc_GI0S_1044_MONOMER

15. Succinate-semialdehyde:NAD+ oxidoreductase, EC 1.2.1.16, 1.2.1.24
   2 H(+) + NADH(2-) + succinate(2-) <=> 4-oxobutanoate + H2O + NAD(+)  (intracellular)
   Genes: MetaCyc_GI0S_1812_MONOMER

16. (S)-1-pyrroline-5-carboxylate:NAD+ oxidoreductase, EC 1.5.1.-, 1.5.1.12
   2 H2O + (S)-1-pyrroline-5-carboxylate + NAD(+) <=> H(+) + NADH(2-) + L-glutamate  (intracellular)

17. L-Glutamate:ammonia ligase (ADP-forming), EC 6.3.1.2
   H(+) + L-glutamine zwitterion + ADP + phosphate <=> NH4(+) + ATP + L-glutamate  (intracellular)
   Genes: trd_1557 or trd_1558 or trd_A0430 or trd_A0665 or MetaCyc_GI0S_2398_MONOMER or MetaCyc_GI0S_2633_MONOMER or MetaCyc_GI0S_1543_MONOMER or MetaCyc_GI0S_1544_MONOMER

18. L-glutamine:D-fructose-6-phosphate isomerase (deaminating), EC 2.6.1.16
   L-glutamine zwitterion + beta-D-fructofuranose 6-phosphate(2-) <=> 2-ammonio-2-deoxy-D-glucopyranose 6-phosphate(1-) + L-glutamate  (intracellular)
   Genes: trd_0743 or trd_A0706 or trd_A0681 or MetaCyc_GI0S_2674_MONOMER or MetaCyc_GI0S_736_MONOMER

19. L-Glutamine amidohydrolase, EC 1.4.1.13, 1.4.7.1, 3.5.1.2, 3.5.1.38, 4.3.3.6, 6.3.5.4, 6.3.5.5
   H2O + L-glutamine zwitterion <=> NH4(+) + L-glutamate  (intracellular)
   Genes: trd_1557 or trd_1558 or trd_A0430 or trd_A0665 or MetaCyc_GI0S_25_MONOMER or MetaCyc_GI0S_210_MONOMER or MetaCyc_GI0S_211_MONOMER or MetaCyc_GI0S_1093_MONOMER

20. L-Alanine:2-oxoglutarate aminotransferase, EC 2.6.1.2
   pyruvate + L-glutamate <=> 2-oxoglutarate + L-alanine zwitterion  (intracellular)
   Genes: trd_1056 or trd_1303 or trd_A0812

21. L-Alanine:glyoxylate aminotransferase, EC 2.6.1.44
   pyruvate + glycine <=> L-alanine zwitterion + glyoxylate  (intracellular)
   Genes: trd_1056

22. L-alanine:oxaloacetate aminotransferase, EC 2.6.1.12
   pyruvate + L-aspartate(1-) <=> L-alanine zwitterion + oxaloacetate  (intracellular)
   Genes: trd_1056

23. L-aspartate:L-glutamine amido-ligase (AMP-forming), EC 6.3.5.4
   H2O + ATP + L-glutamine zwitterion + L-aspartate(1-) <=> H(+) + diphosphate(3-) + AMP + L-asparagine zwitterion + L-glutamate  (intracellular)
   Genes: trd_1105

24. L-Asparagine amidohydrolase, EC 3.5.1.1, 3.5.1.38, 3.5.5.4
   NH4(+) + L-aspartate(1-) <=> L-asparagine zwitterion + H2O  (intracellular)

25. L-Citrulline:L-aspartate ligase (AMP-forming), EC 6.3.4.5
   H(+) + diphosphate(3-) + AMP + (N(omega)-L-arginino)succinate(1-) <=> L-citrulline zwitterion + ATP + L-aspartate(1-)  (intracellular)
   Genes: trd_A0866 or MetaCyc_GI0S_2834_MONOMER

26. L-Aspartate ammonia-lyase, EC 3.5.1.38, 4.3.1.1
   NH4(+) + fumarate(2-) <=> L-aspartate(1-)  (intracellular)
   Genes: trd_1469 or MetaCyc_GI0S_1456_MONOMER

27. Carbon-dioxide:ammonia ligase (ADP-forming,carbamate-phosphorylating), EC 6.3.4.16
   3 H(+) + carbamoyl phosphate(2-) + 2 ADP + phosphate <=> CO(2) + NH4(+) + H2O + 2 ATP  (intracellular)
   Genes: trd_0571

28. Succinate-semialdehyde:NADP+ oxidoreductase, EC 1.2.1.16, 1.2.1.79
   2 H(+) + succinate(2-) + NADPH <=> 4-oxobutanoate + H2O + NADP(+)  (intracellular)
   Genes: MetaCyc_GI0S_1812_MONOMER

29. 2-(Nomega-L-arginino)succinate arginine-lyase (fumarate-forming), EC 4.3.2.1
   L-argininium(1+) + fumarate(2-) <=> (N(omega)-L-arginino)succinate(1-)  (intracellular)
   Genes: trd_0166 or MetaCyc_GI0S_164_MONOMER